A KEGG organism pathway
Organism: Shewanella putrefaciens 200 (Prokaryotes > Bacteria > other Gammaproteobacteria > Shewanella)
Projected from a reference pathway through KEGG orthologs, so not all of it need apply to this organism.

Reaction sequence 1:
(1) Pantothenate => D-4'-Phosphopantothenate. ATP + Pantothenate <=> ADP + D-4'-Phosphopantothenate (R03018, EC 2.7.1.33). Catalysed by type I pantothenate kinase: Sput200_0150.
(2) D-4'-Phosphopantothenate => (R)-4'-Phosphopantothenoyl-L-cysteine. CTP + D-4'-Phosphopantothenate + L-Cysteine <=> CMP + Diphosphate + (R)-4'-Phosphopantothenoyl-L-cysteine (R04231, EC 6.3.2.5). Catalysed by phosphopantothenoylcysteine decarboxylase / phosphopantothenate---cysteine ligase: Sput200_0329.
(3) (R)-4'-Phosphopantothenoyl-L-cysteine => Pantetheine 4'-phosphate. (R)-4'-Phosphopantothenoyl-L-cysteine <=> Pantetheine 4'-phosphate + CO2 (R03269, EC 4.1.1.36). Catalysed by phosphopantothenoylcysteine decarboxylase / phosphopantothenate---cysteine ligase: Sput200_0329.
(4) Pantetheine 4'-phosphate <=> Dephospho-CoA. ATP + Pantetheine 4'-phosphate <=> Diphosphate + Dephospho-CoA (R03035, EC 2.7.7.3). Catalysed by pantetheine-phosphate adenylyltransferase: Sput200_0067.
(5) Dephospho-CoA => CoA. ATP + Dephospho-CoA <=> ADP + CoA (R00130, EC 2.7.1.24). Catalysed by dephospho-CoA kinase: Sput200_3564.

Reaction sequence 2:
(1) L-Valine <=> 3-Methyl-2-oxobutanoic acid. L-Valine + 2-Oxoglutarate <=> 3-Methyl-2-oxobutanoic acid + L-Glutamate (R01214, EC 2.6.1.42). Catalysed by branched-chain amino acid aminotransferase: Sput200_3661.
(2) 3-Methyl-2-oxobutanoic acid => 2-Dehydropantoate. 5,10-Methylenetetrahydrofolate + 3-Methyl-2-oxobutanoic acid + H2O <=> Tetrahydrofolate + 2-Dehydropantoate (R01226, EC 2.1.2.11). Catalysed by 3-methyl-2-oxobutanoate hydroxymethyltransferase: Sput200_3242.
(3) 2-Dehydropantoate <=> (R)-Pantoate. (R)-Pantoate + NADP+ <=> 2-Dehydropantoate + NADPH + H+ (R02472, EC 1.1.1.169). Catalysed by 2-dehydropantoate 2-reductase: Sput200_0807.
(4) New starting compound: L-Aspartate => beta-Alanine. L-Aspartate <=> beta-Alanine + CO2 (R00489, EC 4.1.1.11). Catalysed by aspartate 1-decarboxylase: Sput200_1479.
(5) (R)-Pantoate + beta-Alanine => Pantothenate. ATP + (R)-Pantoate + beta-Alanine <=> AMP + Diphosphate + Pantothenate (R02473, EC 6.3.2.1). Catalysed by pantoate--beta-alanine ligase: Sput200_3243.

Further reactions:
Pantetheine 4'-phosphate <=> Dephospho-CoA. Dephospho-CoA + H2O <=> Pantetheine 4'-phosphate + AMP (R03036, EC 3.6.1.9). Catalysed by nucleoside triphosphate diphosphatase: Sput200_2897.
CoA + Apo-[acyl-carrier protein] => Acyl-carrier protein + Adenosine 3',5'-bisphosphate. CoA + Apo-[acyl-carrier protein] <=> Adenosine 3',5'-bisphosphate + Acyl-carrier protein (R01625, EC 2.7.8.7, 2.7.8.-). Catalysed by holo-[acyl-carrier protein] synthase: Sput200_1168; 4'-phosphopantetheinyl transferase: Sput200_1337.
Acyl-carrier protein => Pantetheine 4'-phosphate + Apo-[acyl-carrier protein]. Acyl-carrier protein + H2O <=> Pantetheine 4'-phosphate + Apo-[acyl-carrier protein] (R01623, EC 3.1.4.14). Catalysed by acyl carrier protein phosphodiesterase: Sput200_2511.
Pyruvate => (S)-2-Acetolactate. (S)-2-Acetolactate + CO2 <=> 2 Pyruvate (R00226, EC 2.2.1.6). Catalysed by acetolactate synthase I/II/III large subunit: Sput200_1871, Sput200_3627; acetolactate synthase I/III small subunit: Sput200_1870; acetolactate synthase II small subunit: Sput200_3626.
(S)-2-Acetolactate => (R)-2,3-Dihydroxy-3-methylbutanoate. (R)-2,3-Dihydroxy-3-methylbutanoate + NADP+ <=> (S)-2-Acetolactate + NADPH + H+ (R04439, EC 1.1.1.86). Catalysed by ketol-acid reductoisomerase: Sput200_3628.
(R)-2,3-Dihydroxy-3-methylbutanoate => 3-Methyl-2-oxobutanoic acid. (R)-2,3-Dihydroxy-3-methylbutanoate <=> 3-Methyl-2-oxobutanoic acid + H2O (R04441, EC 4.2.1.9). Catalysed by dihydroxy-acid dehydratase: Sput200_3625.
Pantetheine => Pantetheine 4'-phosphate. ATP + Pantetheine <=> ADP + Pantetheine 4'-phosphate (R02971, EC 2.7.1.33). Catalysed by type I pantothenate kinase: Sput200_0150.
N-((R)-Pantothenoyl)-L-cysteine => (R)-4'-Phosphopantothenoyl-L-cysteine. ATP + N-((R)-Pantothenoyl)-L-cysteine <=> ADP + (R)-4'-Phosphopantothenoyl-L-cysteine (R04391, EC 2.7.1.33). Catalysed by type I pantothenate kinase: Sput200_0150.

This pathway is Pantothenate and CoA biosynthesis - Shewanella putrefaciens 200.
KEGG pathway shp00770
Class: Metabolism > Metabolism of cofactors and vitamins

Modules complete in this genome:
Valine/isoleucine biosynthesis, pyruvate => valine / 2-oxobutanoate => isoleucine (M00019)
Coenzyme A biosynthesis, pantothenate => CoA (M00120)
